Terpenoid backbone biosynthesis in Thermobifida fusca YX
Subsystem of KBase model GCF_000012405.1, a genome-scale metabolic model of Thermobifida fusca YX. It holds 13 reactions and 8 genes.
The model file names no subsystems; reactions are grouped by the subsystem or pathway that their identifiers have in BiGG, VMH, KEGG or MetaCyc, so a group may be only a fragment of its pathway.

reaction | equation | compartment | EC | gene rule | PMID
dimethyallyl diphosphate:NADP+ oxidoreductase | NADPH + H+ + 1-Hydroxy-2-methyl-2-butenyl 4-diphosphate => H2O + NADP + DMAPP | cytosol | 1.17.1.2 | TFU_RS02350 | -
Isopentenyl-diphosphate delta3-delta2-isomerase | Isopentenyldiphosphate <=> DMAPP | cytosol | 5.3.3.2 | TFU_RS04610 | -
Dimethylallyl-diphosphate:isopentenyl-diphosphate | Isopentenyldiphosphate + DMAPP => PPi + H+ + Geranyldiphosphate | cytosol | 2.5.1.1 | TFU_RS05250 | -
Geranyl-diphosphate:isopentenyl-diphosphate geranyltrans-transferase | Isopentenyldiphosphate + Geranyldiphosphate => PPi + H+ + Farnesyldiphosphate | cytosol | 2.5.1.10 | TFU_RS13355 or TFU_RS05250 | -
trans,trans-Farnesyl-diphosphate:isopentenyl-diphosphate farnesyltranstransferase | Isopentenyldiphosphate + Farnesyldiphosphate => PPi + H+ + Geranylgeranyl diphosphate | cytosol | 2.5.1.29 | TFU_RS13355 or TFU_RS05250 | -
Undecaprenyl diphosphate synthase | 8 Isopentenyldiphosphate + Farnesyldiphosphate => 8 PPi + 8 H+ + Bactoprenyl diphosphate | cytosol | 2.5.1.31 | - | -
1-Deoxy-D-xylulose-5-phosphate isomeroreductase | NADP + 2-C-methyl-D-erythritol4-phosphate <=> NADPH + H+ + 1-deoxy-D-xylulose5-phosphate | cytosol | 1.1.1.267 | dxr | -
1-hydroxy-2-methyl-2-(E)-butenyl 4-diphosphate reductase (dmpp) | NADH + H+ + 1-Hydroxy-2-methyl-2-butenyl 4-diphosphate => H2O + NAD + DMAPP | cytosol | 1.17.1.2 | TFU_RS02350 | -
isopentenyl-diphosphate:NAD+ oxidoreductase | NADH + H+ + 1-Hydroxy-2-methyl-2-butenyl 4-diphosphate => H2O + NAD + Isopentenyldiphosphate | cytosol | 1.17.1.2 | TFU_RS02350 | -
CTP: 2-C-Methyl-D-erythritol 4-phosphate cytidylyltransferase | CTP + 2-C-methyl-D-erythritol4-phosphate <=> PPi + 4--cytidine5-diphospho-2-C-methyl-D-erythritol | cytosol | 2.7.7.60 | ispD | -
ATP:4-(Cytidine 5'-diphospho)-2-C-methyl-D-erythritol 2-phosphotransferase | ATP + 4--cytidine5-diphospho-2-C-methyl-D-erythritol <=> ADP + H+ + 2-phospho-4--cytidine5-diphospho-2-C-methyl-D-erythritol | cytosol | 2.7.1.148 | TFU_RS02020 | -
2-Phospho-4-(cytidine 5'-diphospho)-2-C-methyl-D-erythritol CMP-lyase (cyclizing) | 2-phospho-4--cytidine5-diphospho-2-C-methyl-D-erythritol <=> CMP + 2-C-methyl-D-erythritol2-4-cyclodiphosphate | cytosol | 4.6.1.12 | ispF | -
isopentenyl-diphosphate:NAD(P)+ oxidoreductase | NADPH + H+ + 1-Hydroxy-2-methyl-2-butenyl 4-diphosphate => H2O + NADP + Isopentenyldiphosphate | cytosol | 1.17.1.2 | TFU_RS02350 | -

Genes: TFU_RS02350, TFU_RS13355, TFU_RS05250, dxr, TFU_RS04610, ispF, TFU_RS02020, ispD